One subsystem of Path2Models BMID000000142196, a genome-scale metabolic model of Streptococcus suis D12: 4 reactions and 3 genes.
The model assigns no subsystems; reactions are grouped by the KEGG pathway of their KEGG reaction, so a group may be only a fragment of its pathway. Arrows are two-way because the pipeline did not curate directions.

- bis(beta-glucosyluronate)bilirubin + 2 H2O + 3 AH2 <=> 2 D-glucopyranuronate + 3 an oxidized electron acceptor + D-Urobilinogen in the intracellular. Bilirubin beta-diglucuronide glucuronosohydrolase (EC 1.-.-.-, 3.2.1.31), encoded by SSUD12_0768.
- ATP + L-glutamate + tRNA(Glu) <=> diphosphate(3-) + AMP + L-glutamyl-tRNA(Glu) in the intracellular. L-glutamate:tRNA(Glu) ligase (AMP-forming) (EC 6.1.1.17, 6.1.1.24), encoded by SSUD12_1996.
- 2 CO(2) + 2 5'-deoxyadenosine + protoporphyrinogen(2-) + 2 L-methionine zwitterion <=> 2 S-adenosyl-L-methionine + coproporphyrinogen III(4-) in the intracellular. coproporphyrinogen-III:S-adenosyl-L-methionine oxidoreductase(decarboxylating) (EC 1.3.99.22), encoded by SSUD12_1420.
- 2 H(+) + dioxygen + coproporphyrinogen III(4-) <=> 2 CO(2) + 2 H2O + protoporphyrinogen(2-) in the intracellular. Coproporphyrinogen:oxygen oxidoreductase(decarboxylating) (EC 1.3.3.3), encoded by SSUD12_1420.

Subsystem: Porphyrin and chlorophyll metabolism